SRR9220470.asm1 (Gibbons-Lab/2021_microbiome_course_data): Transport (part 1 of 2)
Organism: an organism or community that the file does not name
159 reactions and 129 genes.
The model file names no subsystems; reactions are grouped by the subsystem or pathway that their identifiers have in BiGG, VMH, KEGG or MetaCyc, so a group may be only a fragment of its pathway.

1. 2 Phosphoglycolate transport inout via proton symport
   2-Phosphoglycolate [extracellular space] + H+ [extracellular space] <=> 2-Phosphoglycolate [cytosol] + H+ [cytosol]
   MetaNetX MNXR94822

2. 3 methylbutanoic acid transport H symport
   3 methylbutanoic acid [cytosol] + H+ [cytosol] <=> 3 methylbutanoic acid [extracellular space] + H+ [extracellular space]

3. MNXR68734
   4-Hydroxy-benzyl alcohol [extracellular space] <=> 4-Hydroxy-benzyl alcohol [cytosol]

4. Trans-4-Hydroxy-L-proline transport (transport mechanism unknown - evidence from biolog data)
   Trans 4 Hydroxy L proline [extracellular space] <=> Trans 4 Hydroxy L proline [cytosol]

5. Acetoacetate transport (transport mechanism unknown - evidence from biolog data)
   Acetoacetate [extracellular space] <=> Acetoacetate [cytosol]

6. N-Acetyl-D-glucosamine transport via PEP:Pyr PTS
   N-Acetyl-D-glucosamine [extracellular space] + Phosphoenolpyruvate [cytosol] => N-Acetyl-D-glucosamine 6-phosphate [cytosol] + Pyruvate [cytosol]
   Genes: k141_15_201 or k141_15_404 or (k141_15_201 and k141_15_404)
   MetaNetX MNXR95253

7. Galactose transport via PTS
   D-Galactose [extracellular space] + Phosphoenolpyruvate [cytosol] <=> D-Galactose 6-phosphate [cytosol] + Pyruvate [cytosol]
   Genes: k141_15_201

8. L-alanine transport via ABC system
   L-Alanine [extracellular space] + ATP [cytosol] + H2O [cytosol] => ADP [cytosol] + L-Alanine [cytosol] + H+ [cytosol] + Phosphate [cytosol]
   Genes: k141_11_2 or k141_11_3 or k141_2_126 or k141_2_127 or k141_2_348 or (k141_19_21 and k141_19_22 and k141_19_23 and k141_19_24)
   MetaNetX MNXR95703

9. Arbutin transport via PEPPyr PTS
   Arbutin [extracellular space] + Phosphoenolpyruvate [cytosol] => Arbutin 6-phosphate [cytosol] + Pyruvate [cytosol]
   Genes: k141_15_201 or (k141_15_201 and k141_15_404)
   Rhea 34943, 34944; MetaNetX MNXR95932

10. L-arabinose transport via ABC system, EC 3.6.3.17
   L-Arabinose [extracellular space] + ATP [cytosol] + H2O [cytosol] => ADP [cytosol] + L-Arabinose [cytosol] + H+ [cytosol] + Phosphate [cytosol]
   Genes: k141_11_7 and k141_6_21 and k141_9_102
   MetaNetX MNXR95935

11. L-arabinose transport via proton symport
   L-Arabinose [extracellular space] + H+ [extracellular space] => L-Arabinose [cytosol] + H+ [cytosol]
   Genes: k141_11_8 or k141_13_227
   MetaNetX MNXR95936

12. L-ascorbate transport via PEP:Pyr PTS
   L-Ascorbate [extracellular space] + Phosphoenolpyruvate [cytosol] => L-ascorbate-6-phosphate [cytosol] + Pyruvate [cytosol]
   Genes: k141_15_197 and k141_15_201

13. L-aspartate transport via ABC system, EC 3.6.3.21
   L-Aspartate [extracellular space] + ATP [cytosol] + H2O [cytosol] => ADP [cytosol] + L-Aspartate [cytosol] + H+ [cytosol] + Phosphate [cytosol]
   Genes: k141_11_2 or k141_11_3 or k141_2_126 or k141_2_127 or k141_2_348 or (k141_16_15 and k141_2_128) or (k141_2_126 and k141_2_127)
   Rhea 29039, 29040; MetaNetX MNXR96103

14. Beta Alanine transport in via proton symport
   Beta-Alanine [extracellular space] + H+ [extracellular space] => Beta-Alanine [cytosol] + H+ [cytosol]
   Genes: k141_9_88
   Rhea 29459, 29460; MetaNetX MNXR96212

15. Biotin ABC transporter
   ATP [cytosol] + Biotin [extracellular space] + H2O [cytosol] => ADP [cytosol] + Biotin [cytosol] + H+ [cytosol] + Phosphate [cytosol]
   Genes: k141_2_549

16. Calcium efflux  via ABC system, EC 3.6.3.8
   ATP [cytosol] + Calcium [cytosol] + H2O [cytosol] => ADP [cytosol] + Calcium [extracellular space] + H+ [cytosol] + Phosphate [cytosol]
   Genes: k141_4_3
   Rhea 18105, 18106; MetaNetX MNXR96435

17. Cadmium transport out via ABC system, EC 3.6.3.3, 3.6.3.46
   ATP [cytosol] + Cadmium [cytosol] + H2O [cytosol] => ADP [cytosol] + Cadmium [extracellular space] + H+ [cytosol] + Phosphate [cytosol]
   Genes: k141_14_22 or k141_15_67
   Rhea 12132, 12133; MetaNetX MNXR96495

18. Cellobiose transport via ATP transporter
   ATP [cytosol] + Cellobiose [extracellular space] + H2O [cytosol] => ADP [cytosol] + Cellobiose [cytosol] + H+ [cytosol] + Phosphate [cytosol]
   Genes: (k141_15_336 and k141_15_337) or (k141_15_335 and k141_15_336 and k141_15_339)
   MetaNetX MNXR96587

19. Choline transport via ABC system
   ATP [cytosol] + Choline [extracellular space] + H2O [cytosol] => ADP [cytosol] + Choline [cytosol] + H+ [cytosol] + Phosphate [cytosol]
   Genes: k141_13_75 or k141_2_393
   Rhea 38715, 38716; MetaNetX MNXR96691

20. COAt
   CoA [extracellular space] <=> CoA [cytosol]
   MetaNetX MNXR96815

21. L-cysteine transport via ABC system, EC 3.6.3.21
   ATP [cytosol] + L-Cysteine [extracellular space] + H2O [cytosol] => ADP [cytosol] + L-Cysteine [cytosol] + H+ [cytosol] + Phosphate [cytosol]
   Genes: k141_11_2 or k141_11_3 or k141_2_126 or k141_2_127 or k141_2_348 or (k141_11_3 and k141_2_126)
   Rhea 29783, 29784; MetaNetX MNXR97025

22. D-alanine transport via proton symport
   D-Alanine [extracellular space] + H+ [extracellular space] => D-Alanine [cytosol] + H+ [cytosol]
   Genes: k141_15_104 or k141_15_96
   Rhea 28903, 28904; MetaNetX MNXR97135

23. Dextrin transport in via proton symport
   Dextrin [extracellular space] + H+ [extracellular space] => Dextrin [cytosol] + H+ [cytosol]
   MetaNetX MNXR97260

24. Dipeptide transport via ABC system  ala asp
   Ala L asp L [extracellular space] + ATP [cytosol] + H2O [cytosol] => ADP [cytosol] + Ala L asp L [cytosol] + H+ [cytosol] + Phosphate [cytosol]
   Genes: k141_13_119 and k141_13_92 and k141_15_336
   Rhea 37263, 37264; MetaNetX MNXR97467

25. Dipeptide transport via ABC system  gly glu
   ATP [cytosol] + Gly glu L [extracellular space] + H2O [cytosol] => ADP [cytosol] + Gly glu L [cytosol] + H+ [cytosol] + Phosphate [cytosol]
   Genes: k141_13_119 and k141_13_92 and k141_15_336
   MetaNetX MNXR97468

26. Dipeptide transport via ABC system  met ala
   ATP [cytosol] + H2O [cytosol] + Met L ala L C8H16N2O3S [extracellular space] => ADP [cytosol] + H+ [cytosol] + Met L ala L C8H16N2O3S [cytosol] + Phosphate [cytosol]
   Genes: k141_13_119 and k141_13_92 and k141_15_336
   MetaNetX MNXR97470

27. Dipeptide transport via ABC system  gly asp
   ATP [cytosol] + Gly asp L [extracellular space] + H2O [cytosol] => ADP [cytosol] + Gly asp L [cytosol] + H+ [cytosol] + Phosphate [cytosol]
   Genes: k141_13_119 and k141_13_92 and k141_15_336
   MetaNetX MNXR142734

28. Dipeptide transport via ABC system  gly pro L
   ATP [cytosol] + Gly pro L C7H12N2O3 [extracellular space] + H2O [cytosol] => ADP [cytosol] + Gly pro L C7H12N2O3 [cytosol] + H+ [cytosol] + Phosphate [cytosol]
   Genes: k141_13_119 and k141_13_92 and k141_15_336
   MetaNetX MNXR97472

29. Dipeptide transport via ABC system  cgly
   ATP [cytosol] + Cys Gly [extracellular space] + H2O [cytosol] => ADP [cytosol] + Cys Gly [cytosol] + H+ [cytosol] + Phosphate [cytosol]
   Genes: k141_13_119 and k141_13_92 and k141_15_336
   MetaNetX MNXR96656

30. Dipeptide transport via ABC system  ala glu
   Ala L glu L [extracellular space] + ATP [cytosol] + H2O [cytosol] => ADP [cytosol] + Ala L glu L [cytosol] + H+ [cytosol] + Phosphate [cytosol]
   Genes: k141_13_119 and k141_13_92 and k141_15_336
   MetaNetX MNXR97474

31. Dipeptide transport via ABC system  gly asn
   ATP [cytosol] + Gly asn L [extracellular space] + H2O [cytosol] => ADP [cytosol] + Gly asn L [cytosol] + H+ [cytosol] + Phosphate [cytosol]
   Genes: k141_13_119 and k141_13_92 and k141_15_336
   MetaNetX MNXR97479

32. 5-Deoxy-D-ribose transport by diffusion
   5'-deoxyribose [cytosol] => 5'-deoxyribose [extracellular space]

33. D-serine transport via proton symport
   H+ [extracellular space] + D-Serine [extracellular space] => H+ [cytosol] + D-Serine [cytosol]
   Genes: k141_15_104 or k141_15_96
   MetaNetX MNXR97798

34. 1-deoxy-d-xyluose transport
   1-deoxy-D-xylulose [extracellular space] <=> 1-deoxy-D-xylulose [periplasm]
   Rhea 28446, 28447; MetaNetX MNXR97833

35. Iron (II) transport via ABC system
   ATP [cytosol] + Fe2+ [extracellular space] + H2O [cytosol] => ADP [cytosol] + Fe2+ [cytosol] + H+ [cytosol] + Phosphate [cytosol]
   Genes: k141_2_170 or k141_2_231 or k141_2_495
   MetaNetX MNXR99504

36. Iron (III) transport via ABC system, EC 3.6.3.30
   ATP [cytosol] + Iron (Fe3+) [extracellular space] + H2O [cytosol] => ADP [cytosol] + Iron (Fe3+) [cytosol] + H+ [cytosol] + Phosphate [cytosol]
   Genes: k141_13_75 or k141_15_224 or k141_15_249 or k141_2_325 or k141_9_18
   Rhea 12332, 12333; MetaNetX MNXR99525

37. Ferric iron uptake, plasma membrane
   Iron (Fe3+) [extracellular space] <=> Iron (Fe3+) [cytosol]
   Genes: k141_15_114
   Rhea 34971, 34972; MetaNetX MNXR99522

38. Iron  III  dicitrate transport via ABC system
   ATP [cytosol] + 2 Citrate [extracellular space] + Iron (Fe3+) [extracellular space] + H2O [cytosol] => ADP [cytosol] + 2 Citrate [cytosol] + Iron (Fe3+) [cytosol] + H+ [cytosol] + Phosphate [cytosol]
   Genes: k141_2_231
   MetaNetX MNXR99538

39. D-fructose transport via PEP:Pyr PTS
   D-Fructose [extracellular space] + Phosphoenolpyruvate [cytosol] => D-Fructose 1-phosphate [cytosol] + Pyruvate [cytosol]
   Genes: k141_15_197 or k141_15_201 or (k141_15_195 and k141_15_201)
   MetaNetX MNXR99661

40. Galactitol transport via PEP:Pyr PTS
   Galactitol [extracellular space] + Phosphoenolpyruvate [cytosol] => Galactitol 1-phosphate [cytosol] + Pyruvate [cytosol]
   Genes: k141_15_201
   MetaNetX MNXR100018

41. D-galactose transport via ABC system, EC 3.6.3.17
   ATP [cytosol] + D-Galactose [extracellular space] + H2O [cytosol] => ADP [cytosol] + D-Galactose [cytosol] + H+ [cytosol] + Phosphate [cytosol]
   Genes: k141_2_138 or (k141_18_28 and k141_18_29)
   MetaNetX MNXR100023

42. D galactose transport in via proton symport
   D-Galactose [extracellular space] + H+ [extracellular space] => D-Galactose [cytosol] + H+ [cytosol]
   Genes: k141_3_35
   Rhea 29019, 29020; MetaNetX MNXR100026

43. D-glucosamine transport via PEP:Pyr PTS
   D-Glucosamine [extracellular space] + Phosphoenolpyruvate [cytosol] => D-Glucosamine 6-phosphate [cytosol] + Pyruvate [cytosol]
   Genes: k141_15_201 or k141_15_404
   MetaNetX MNXR100034

44. D gluconate transport via proton symport
   D Gluconate [extracellular space] + H+ [extracellular space] => D Gluconate [cytosol] + H+ [cytosol]
   Genes: k141_15_233
   Rhea 28831, 28832; MetaNetX MNXR100209

45. D-gluconate transport via proton symport, reversible
   D-Gluconate [extracellular space] + H+ [extracellular space] => D-Gluconate [cytosol] + H+ [cytosol]
   Genes: k141_15_233
   Rhea 28831, 28832; MetaNetX MNXR100209

46. D-glucose transport via ABC system, EC 3.6.3.17
   ATP [cytosol] + D-Glucose [extracellular space] + H2O [cytosol] => ADP [cytosol] + D-Glucose [cytosol] + H+ [cytosol] + Phosphate [cytosol]
   Genes: (k141_11_7 and k141_6_21) or (k141_18_28 and k141_18_29) or (k141_15_144 and k141_16_23 and k141_17_35) or (k141_11_7 and k141_16_23 and k141_2_4 and k141_3_20)
   MetaNetX MNXR100236

47. D-glucose transport via PEP:Pyr PTS
   D-Glucose [extracellular space] + Phosphoenolpyruvate [cytosol] => D-Glucose 6-phosphate [cytosol] + Pyruvate [cytosol]
   Genes: k141_15_201 or k141_15_404 or (k141_15_201 and k141_15_404)
   MetaNetX MNXR100237

48. L-glutamine transport via ABC system, EC 3.6.3.21
   ATP [cytosol] + L-Glutamine [extracellular space] + H2O [cytosol] => ADP [cytosol] + L-Glutamine [cytosol] + H+ [cytosol] + Phosphate [cytosol]
   Genes: k141_11_2 or k141_11_3 or k141_2_126 or k141_2_127 or k141_2_348 or k141_2_46 or (k141_2_126 and k141_2_127) or (k141_2_129 and k141_2_46) or (k141_11_5 and k141_19_46 and k141_2_32) or (k141_16_15 and k141_2_128 and k141_2_129 and k141_2_32) or (k141_2_127 and k141_2_31 and k141_2_32 and k141_2_34)
   Rhea 29895, 29896; MetaNetX MNXR100258

49. Glucan transport via ATP transporter
   ATP [cytosol] + Beta-1,3/1,4-glucan (Barley, n=6, Glc beta1->3,4 Glc) [extracellular space] + H2O [cytosol] => ADP [cytosol] + Beta-1,3/1,4-glucan (Barley, n=6, Glc beta1->3,4 Glc) [cytosol] + H+ [cytosol] + Phosphate [cytosol]
   Genes: k141_15_335 and k141_15_336 and k141_2_260
   MetaNetX MNXR100279

50. Glucan transport via ATP transporter
   ATP [cytosol] + Beta-1,3/1,4-glucan (Barley, n=4, Glc beta1->3,4 Glc) [extracellular space] + H2O [cytosol] => ADP [cytosol] + Beta-1,3/1,4-glucan (Barley, n=4, Glc beta1->3,4 Glc) [cytosol] + H+ [cytosol] + Phosphate [cytosol]
   Genes: k141_15_335 and k141_15_336 and k141_2_260
   MetaNetX MNXR100280

51. L-glutamate transport via ABC system, EC 3.6.3.21
   ATP [cytosol] + L-Glutamate [extracellular space] + H2O [cytosol] => ADP [cytosol] + L-Glutamate [cytosol] + H+ [cytosol] + Phosphate [cytosol]
   Genes: k141_11_2 or k141_11_3 or k141_2_126 or k141_2_127 or k141_2_348 or (k141_16_15 and k141_2_128) or (k141_2_126 and k141_2_127)
   Rhea 29035, 29036; MetaNetX MNXR100299

52. Glycine betaine transport via ABC system
   ATP [cytosol] + Glycine betaine [extracellular space] + H2O [cytosol] => ADP [cytosol] + Glycine betaine [cytosol] + H+ [cytosol] + Phosphate [cytosol]
   Genes: k141_13_75 or k141_2_393 or k141_2_543 or (k141_13_23 and k141_13_24) or (k141_13_24 and k141_2_543)
   Rhea 32783, 32784; MetaNetX MNXR100314

53. Sn-Glycerol 3-phosphate transport via ABC system, EC 3.6.3.20
   ATP [cytosol] + Glycerol 3-phosphate [extracellular space] + H2O [cytosol] => ADP [cytosol] + Glycerol 3-phosphate [cytosol] + H+ [cytosol] + Phosphate [cytosol]
   Genes: (k141_15_142 and k141_15_145 and k141_18_36) or (k141_15_145 and k141_16_23 and k141_19_8)
   Rhea 21668, 21669; MetaNetX MNXR100320

54. Glycine transport via ABC system
   ATP [cytosol] + Glycine [periplasm] + H2O [cytosol] => ADP [cytosol] + Glycine [cytosol] + H+ [cytosol] + Phosphate [cytosol]
   Genes: (k141_19_45 and k141_2_128 and k141_2_32) or (k141_19_21 and k141_19_22 and k141_19_23 and k141_19_24)
   MetaNetX MNXR100367

55. Glutathione transport
   ATP [cytosol] + Reduced glutathione [extracellular space] + H2O [cytosol] => ADP [cytosol] + Reduced glutathione [cytosol] + H+ [cytosol] + Phosphate [cytosol]
   Genes: k141_13_119 or (k141_11_3 and k141_2_126) or (k141_13_119 and k141_13_90) or (k141_2_126 and k141_2_127) or (k141_13_119 and k141_13_89 and k141_13_90)

56. H2s transport (diffusion)
   Hydrogen sulfide [cytosol] <=> Hydrogen sulfide [extracellular space]
   Genes: none (spontaneous)
   MetaNetX MNXR100494

57. L-histidine transport via ABC system, EC 3.6.3.21
   ATP [cytosol] + H2O [cytosol] + L-Histidine [extracellular space] => ADP [cytosol] + H+ [cytosol] + L-Histidine [cytosol] + Phosphate [cytosol]
   Genes: k141_11_2 or k141_11_3 or k141_19_46 or k141_2_126 or k141_2_127 or k141_2_131 or k141_2_348
   Rhea 29891, 29892; MetaNetX MNXR100644

58. L histidine reversible transport via proton symport
   H+ [extracellular space] + L-Histidine [extracellular space] => H+ [cytosol] + L-Histidine [cytosol]
   Genes: k141_9_88
   Rhea 37047, 37048; MetaNetX MNXR100645

59. Hydroxymethl pyrimidine phosphate ABC transport
   4-Amino-5-hydroxymethyl-2-methylpyrimidine [extracellular space] + ATP [cytosol] + H2O [cytosol] => 4-Amino-5-hydroxymethyl-2-methylpyrimidine [cytosol] + ADP [cytosol] + H+ [cytosol] + Phosphate [cytosol]
   Genes: k141_2_536 and k141_2_537

60. Hydroquinone transport inout via proton symport
   H+ [extracellular space] + Hydroquinone [extracellular space] <=> H+ [cytosol] + Hydroquinone [cytosol]
   MetaNetX MNXR100703

61. L-isoleucine transport via ABC system
   ATP [cytosol] + H2O [cytosol] + L-Isoleucine [extracellular space] => ADP [cytosol] + H+ [cytosol] + L-Isoleucine [cytosol] + Phosphate [cytosol]
   Genes: k141_11_2 or k141_11_3 or k141_2_126 or k141_2_127 or k141_2_348 or (k141_19_21 and k141_19_22 and k141_19_23 and k141_19_24)
   Rhea 29819, 29820; MetaNetX MNXR100821

62. L isoleucine reversible transport via proton symport
   H+ [extracellular space] + L-Isoleucine [extracellular space] => H+ [cytosol] + L-Isoleucine [cytosol]
   Genes: k141_2_195 or (k141_2_195 and k141_2_196)
   MetaNetX MNXR100822

63. Myo-Inositol transport (transport mechanism unknown - evidence from biolog data)
   Myo-Inositol [extracellular space] <=> Myo-Inositol [cytosol]

64. Inositol transport in via ABC transport
   ATP [cytosol] + H2O [cytosol] + Myo-Inositol [extracellular space] => ADP [cytosol] + H+ [cytosol] + Myo-Inositol [cytosol] + Phosphate [cytosol]
   Genes: k141_16_23 and k141_18_29 and k141_3_19
   MetaNetX MNXR100846

65. Inositol transport in via proton symport
   H+ [extracellular space] + Myo-Inositol [extracellular space] => H+ [cytosol] + Myo-Inositol [cytosol]
   Genes: k141_13_100
   MetaNetX MNXR100841

66. Lactose transport via ABC system (import)
   ATP [cytosol] + H2O [cytosol] + Lactose [extracellular space] => ADP [cytosol] + H+ [cytosol] + Lactose [cytosol] + Phosphate [cytosol]
   Genes: (k141_11_7 and k141_6_21) or (k141_15_335 and k141_15_339) or (k141_6_21 and k141_6_22)
   MetaNetX MNXR101024

67. Cysteate transport via ABC system
   L-Cysteate [extracellular space] + ATP [cytosol] + H2O [cytosol] => L-Cysteate [cytosol] + ADP [cytosol] + H+ [cytosol] + Phosphate [cytosol]
   Genes: k141_15_460
   MetaNetX MNXR101033

68. L-leucine transport via ABC system
   ATP [cytosol] + H2O [cytosol] + L-Leucine [extracellular space] => ADP [cytosol] + H+ [cytosol] + L-Leucine [cytosol] + Phosphate [cytosol]
   Genes: k141_11_2 or k141_11_3 or k141_2_126 or k141_2_127 or k141_2_348 or (k141_19_21 and k141_19_22 and k141_19_23 and k141_19_24)
   Rhea 29807, 29808; MetaNetX MNXR101054

69. L leucine reversible transport via proton symport
   H+ [extracellular space] + L-Leucine [extracellular space] => H+ [cytosol] + L-Leucine [cytosol]
   Genes: k141_2_195 or k141_2_22 or (k141_2_195 and k141_2_196)
   MetaNetX MNXR101055

70. Lipoate transport via proton symport
   H+ [extracellular space] + Lipoate [extracellular space] => H+ [cytosol] + Lipoate [cytosol]
   Genes: k141_6_50

71. Laminoribiose transport via ABC-transporter
   ATP [cytosol] + H2O [cytosol] + Laminaribiose [extracellular space] => ADP [cytosol] + H+ [cytosol] + Laminaribiose [cytosol] + Phosphate [cytosol]
   Genes: (k141_18_28 and k141_18_29) or (k141_15_335 and k141_15_336 and k141_15_339)
   MetaNetX MNXR101099

72. MALTHPabc
   ATP [cytosol] + H2O [cytosol] + Maltoheptaose [extracellular space] => ADP [cytosol] + H+ [cytosol] + Maltoheptaose [cytosol] + Phosphate [cytosol]
   Genes: k141_15_144 and k141_16_23 and k141_17_35
   MetaNetX MNXR101352

73. Maltohexaose transport via ABC system
   ATP [cytosol] + H2O [cytosol] + Maltohexaose [extracellular space] => ADP [cytosol] + H+ [cytosol] + Maltohexaose [cytosol] + Phosphate [cytosol]
   Genes: k141_16_23 and k141_18_28 and k141_18_29
   MetaNetX MNXR101353

74. Maltotriose transport via ABC system, EC 3.6.3
   ATP [cytosol] + H2O [cytosol] + Maltotriose [extracellular space] => ADP [cytosol] + H+ [cytosol] + Maltotriose [cytosol] + Phosphate [cytosol]
   Genes: k141_18_28 or (k141_18_28 and k141_18_29) or (k141_16_23 and k141_18_28 and k141_18_29)
   MetaNetX MNXR101358

75. Maltose transport via ABC system, EC 3.6.3.19
   ATP [cytosol] + H2O [cytosol] + Maltose [extracellular space] => ADP [cytosol] + H+ [cytosol] + Maltose [cytosol] + Phosphate [cytosol]
   Genes: k141_16_23 or k141_18_28 or (k141_11_7 and k141_6_21) or (k141_15_87 and k141_8_7) or (k141_18_28 and k141_18_29) or (k141_15_144 and k141_16_23 and k141_17_35) or (k141_11_7 and k141_16_23 and k141_2_4 and k141_3_20)
   Rhea 22132, 22133; MetaNetX MNXR101362

76. Maltose transport via PEP:Pyr PTS
   Maltose [extracellular space] + Phosphoenolpyruvate [cytosol] => Maltose 6'-phosphate [cytosol] + Pyruvate [cytosol]
   Genes: k141_15_201 or k141_15_404 or (k141_15_201 and k141_15_404)
   MetaNetX MNXR101363

77. D-Malate transport (transport mechanism unknown - evidence from biolog data)
   D-Malate [extracellular space] <=> D-Malate [cytosol]

78. Mannobiose transport via ABC transporter
   ATP [cytosol] + H2O [cytosol] + Mannobiose (beta-1,4) [extracellular space] => ADP [cytosol] + H+ [cytosol] + Mannobiose (beta-1,4) [cytosol] + Phosphate [cytosol]
   Genes: (k141_15_336 and k141_15_337) or (k141_13_92 and k141_15_336 and k141_15_337)
   MetaNetX MNXR101393

79. Mannotriose transport via ABC transporter
   ATP [cytosol] + H2O [cytosol] + Mannotriose (beta-1,4) [extracellular space] => ADP [cytosol] + H+ [cytosol] + Mannotriose (beta-1,4) [cytosol] + Phosphate [cytosol]
   Genes: k141_15_336 and k141_15_337
   MetaNetX MNXR101398

80. D-mannose transport via PEP:Pyr PTS
   D-Mannose [extracellular space] + Phosphoenolpyruvate [cytosol] => D-Mannose 6-phosphate [cytosol] + Pyruvate [cytosol]
   Genes: k141_15_201 or (k141_15_201 and k141_15_404)
   MetaNetX MNXR101401